One subsystem of AGORA2 Helicobacter pylori OK113, a genome-scale metabolic model of Helicobacter pylori OK113, version 2.01: 4 reactions and 3 genes.
Reactions are grouped by the subsystem they have in other AGORA2 strains.

1. Dimethylallyltranstransferase, EC 2.5.1.1
   Dimethylallyl diphosphate + Isopentenyl diphosphate → Geranyl diphosphate + Diphosphate  (cytoplasm)
   Genes: unknown genes and HPOK113_RS04755 and unknown gene

2. Geranyltranstransferase, EC 2.5.1.10
   Geranyl diphosphate + Isopentenyl diphosphate → Farnesyl diphosphate + Diphosphate  (cytoplasm)
   Genes: (unknown gene and HPOK113_RS04755 and unknown genes or HPOK113_RS04755

3. Farnesyltranstransferase (Trans, Trans, Cis-Geranylgeranyl Diphosphate-Generating), EC 2.5.1.-
   Farnesyl diphosphate + Isopentenyl diphosphate → Diphosphate + trans,trans,cis-Geranylgeranyl diphosphate  (cytoplasm)
   Genes: HPOK113_RS06055

4. Squalene epoxidase (nad[c])
   H+ + NADH + O2 + squalene → (S)-2,3-epoxysqualene + H2O + NAD+  (cytoplasm)
   Genes: sodB [WP_000494623.1]

Genes: HPOK113_RS04755, HPOK113_RS06055, sodB

Subsystem: Cholesterol metabolism